One subsystem of Model Exported from COBRA Toolbox (hongzhonglu/yeast_GEM_multi_omics_analysis), a genome-scale metabolic model of Saccharomyces cerevisiae S288C: 14 reactions and 12 genes.

1. aldehyde dehydrogenase (indole-3-acetaldehyde, NADP)
   H2O + indol-3-ylacetaldehyde + NADP(+) -> 2 H+ + indole-3-acetate + NADPH  (cytoplasm)
   Genes: ALD5 [YER073W] or ALD4 [YOR374W]

2. indole-3-pyruvate decarboxylase
   H+ + indole-3-pyruvate -> carbon dioxide + indol-3-ylacetaldehyde  (cytoplasm)
   Genes: PDC6 [YGR087C] or PDC1 [YLR044C] or PDC5 [YLR134W]

3. aldehyde dehydrogenase (indole-3-acetaldehyde, NADP)
   H2O + indol-3-ylacetaldehyde + NADP(+) -> 2 H+ + indole-3-acetate + NADPH  (cytoplasm)
   Genes: ALD6 [YPL061W]

4. L-tryptophan:oxygen 2,3-oxidoreductase (decyclizing)
   L-tryptophan + oxygen -> N-formyl-L-kynurenine  (cytoplasm)
   Genes: BNA2 [YJR078W]

5. N-formyl-L-kynurenine amidohydrolase
   H2O + N-formyl-L-kynurenine -> formate + H+ + L-kynurenine  (cytoplasm)
   Genes: BNA7 [YDR428C]

6. kynureninase
   H2O + L-kynurenine -> anthranilate + H+ + L-alanine  (cytoplasm)
   Genes: BNA5 [YLR231C]

7. kynurenine aminotransferase
   L-kynurenine + pyruvate <-> H2O + L-alanine + kynurenic acid  (cytoplasm)
   Genes: BNA3 [YJL060W]
   Note: MetaNetX ID curated (PR #220) | alternative MetaNetX ID MNXR99596 (PR #220) | model.S(610,847) curated (PR #222)

8. spontaneous kynurenic acid to quinaldic acid
   2 H+ + NADPH + kynurenic acid -> H2O + NADP(+) + quinaldic acid  (cytoplasm)
   Note: MetaNetX ID curated (PR #220) | KEGG ID curated (PR #220) | model.S(951,848) curated (PR #222) | model.S(955,848) curated (PR #222) | model.S(610,848) curated (PR #222) | model.S(601,848) curated (PR #222)

9. kynurenine 3-monooxygenase
   H+ + L-kynurenine + NADPH + oxygen -> 3-hydroxy-L-kynurenine + H2O + NADP(+)  (cytoplasm)
   Genes: BNA4 [YBL098W]

10. 3-hydroxy-L-kynurenine hydrolase
   3-hydroxy-L-kynurenine + H2O -> 3-hydroxyanthranilate + H+ + L-alanine  (cytoplasm)
   Genes: BNA5 [YLR231C]
   Note: model.S(601,40) curated (PR #222)

11. 3-hydroxyanthranilate 3,4-dioxygenase
   3-hydroxyanthranilate + oxygen -> 2-amino-3-carboxymuconate-6-semialdehyde  (cytoplasm)
   Genes: BNA1 [YJR025C]
   Note: KEGG ID curated (PR #220) | model.S(601,42) curated (PR #222)

12. spontaneous 2-amino-3-carboxymuconate-6-semialdehyde to quinolinate
   2-amino-3-carboxymuconate-6-semialdehyde -> H+ + H2O + quinolinate  (cytoplasm)
   Note: model.S(601,849) curated (PR #222)

13. 3-hydroxykynurenine aminotransferase (2-oxoglutarate)
   2-oxoglutarate + 3-hydroxy-L-kynurenine -> H2O + L-glutamate + xanthurenate  (cytoplasm)
   Genes: BNA3 [YJL060W]
   Note: New rxns from databases curation (PR #304)

14. kynurenine aminotransferase (2-oxoglutarate)
   2-oxoglutarate + L-kynurenine -> L-glutamate + 4-(2-aminophenyl)-2,4-dioxobutanoate  (cytoplasm)
   Genes: BNA3 [YJL060W]
   Note: New rxns from databases curation (PR #304)

Subsystem: Tryptophan metabolism